Lactobacillus plantarum strain NRCC1 (Tjmoutinho/Lactobacillus): genome-scale metabolic model of Lactiplantibacillus plantarum
File 1590.263.xml in the GitHub repository Tjmoutinho/Lactobacillus.

The model has 1119 reactions, 1156 metabolites and 668 genes. Metabolites by compartment: cytosol 1055, extracellular 101.
The model file names no subsystems; reactions are grouped by the subsystem or pathway that their identifiers have in BiGG, VMH, KEGG or MetaCyc, so a group may be only a fragment of its pathway.

Subsystems (reactions, genes):
- Reactions with no subsystem: 287, 250
- Transport: 111, 118
- Exchange and demand reactions: 102, 0
- Purine metabolism: 46, 41
- Pyrimidine metabolism: 43, 43
- Glycolysis / Gluconeogenesis: 22, 41
- Glycine, serine and threonine metabolism: 21, 30
- Arginine and proline metabolism: 20, 18
- Fatty acid biosynthesis: 18, 5
- Cysteine and methionine metabolism: 17, 18
- Porphyrin and chlorophyll metabolism: 17, 4
- Phenylalanine, tyrosine and tryptophan biosynthesis: 16, 15
- Galactose metabolism: 15, 19
- Histidine metabolism: 15, 15
- Amino sugar and nucleotide sugar metabolism: 15, 18
- Alanine, aspartate and glutamate metabolism: 14, 20
- Pentose and glucuronate interconversions: 13, 18
- Pentose phosphate pathway: 13, 20
- Pantothenate and CoA biosynthesis: 11, 7
- One carbon pool by folate: 11, 7
- Folate biosynthesis: 10, 9
- Starch and sucrose metabolism: 10, 15
- Glycerophospholipid metabolism: 10, 11
- Terpenoid backbone biosynthesis: 9, 12
- Pyruvate metabolism: 9, 20
- Fructose and mannose metabolism: 9, 12
- Propanoate metabolism: 8, 14
- Thiamine metabolism: 8, 7
- Nicotinate and nicotinamide metabolism: 8, 9
- Peptidoglycan biosynthesis: 7, 5
- Lysine biosynthesis: 7, 4
- Vitamin B6 metabolism: 7, 4
- Glyoxylate and dicarboxylate metabolism: 7, 6
- Naphthalene degradation: 7, 6
- Ubiquinone and other terpenoid-quinone biosynthesis: 7, 9
- Primary bile acid biosynthesis: 6, 5
- Riboflavin metabolism: 6, 5
- Anthocyanin biosynthesis: 6, 1
- Glutathione metabolism: 5, 5
- Sphingolipid metabolism: 5, 4
- beta-Alanine metabolism: 4, 4
- Atrazine degradation: 4, 3
- Steroid biosynthesis: 4, 1
- Retinol metabolism: 4, 6
- Carbon fixation in photosynthetic organisms: 4, 6
- Streptomycin biosynthesis: 4, 5
- Glycerolipid metabolism: 4, 9
- Methane metabolism: 3, 5
- Phenylalanine metabolism: 3, 4
- Phosphonate and phosphinate metabolism: 3, 3
- Taurine and hypotaurine metabolism: 3, 7
- Inositol phosphate metabolism: 3, 2
- Geraniol degradation: 3, 1
- Lysine degradation: 3, 2
- Aminobenzoate degradation: 3, 2
- Valine, leucine and isoleucine degradation: 3, 1
- superpathway of chorismate metabolism: 3, 2
- Drug metabolism - cytochrome P450: 3, 5
- Tryptophan metabolism: 3, 2
- D-Glutamine and D-glutamate metabolism: 3, 3
- Limonene and pinene degradation: 2, 1
- Arachidonic acid metabolism: 2, 1
- Ether lipid metabolism: 2, 1
- Polycyclic aromatic hydrocarbon degradation: 2, 1
- Chloroalkane and chloroalkene degradation: 2, 5
- Fatty Acid Degradation: 2, 5
- D-Alanine metabolism: 2, 2
- Carotenoid biosynthesis: 2, 2
- Glycosphingolipid biosynthesis - ganglio series: 2, 2
- Benzoate degradation: 2, 1
- Zeatin biosynthesis: 2, 1
- Drug metabolism - other enzymes: 2, 2
- Tyrosine metabolism: 2, 10
- Biosynthesis of siderophore group nonribosomal peptides: 1, 1
- S-adenosyl-L-methionine cycle I: 1, 1
- superpathway of purines degradation in plants: 1, 1
- homospermidine biosynthesis: 1, 1
- (aminomethyl)phosphonate degradation: 1, 1
- Tropane, piperidine and pyridine alkaloid biosynthesis: 1, 1
- 2-deoxy-D-glucose 6-phosphate degradation: 1, 1
- pyruvate fermentation to opines: 1, 1
- L-proline biosynthesis II (from arginine): 1, 4
- poly(ribitol phosphate) wall teichoic acid biosynthesis I (B. subtilis): 1, 1
- fructan biosynthesis: 1, 2
- glycerol degradation I: 1, 5
- citrate lyase activation: 1, 1
- Clavulanic acid biosynthesis: 1, 2
- Synthesis and degradation of ketone bodies: 1, 1
- Lipoic acid metabolism: 1, 2
- succinoglycan biosynthesis: 1, 1
- Flavone and flavonol biosynthesis: 1, 2
- Butanoate metabolism: 1, 1
- rubber biosynthesis: 1, 1
- Nitrogen metabolism: 1, 1
- sophoraflavanone G biosynthesis: 1, 1
- galactitol degradation: 1, 1
- glycerol degradation V: 1, 4
- heterolactic fermentation: 1, 2
- ATP biosynthesis: 1, 4
- Citrate cycle (TCA cycle): 1, 1
- Lipopolysaccharide biosynthesis: 1, 1
- superpathway of methylglyoxal degradation: 1, 2
- aerobic respiration I (cytochrome c): 1, 1
- dibenzothiophene desulfurization: 1, 3
- lactose degradation II: 1, 1
- Cyanoamino acid metabolism: 1, 1
- ophiobolin F biosynthesis: 1, 3
- Metabolism of xenobiotics by cytochrome P450: 1, 5
- Ascorbate and aldarate metabolism: 1, 1
- L-methionine salvage from L-homocysteine: 1, 1
- L-lysine biosynthesis V: 1, 1
- Sesquiterpenoid and triterpenoid biosynthesis: 1, 1
- Styrene degradation: 1, 1
- C5-Branched dibasic acid metabolism: 1, 1
- sedoheptulose bisphosphate bypass: 1, 3
- pentose phosphate pathway (oxidative branch) I: 1, 1
- superpathway of pentose and pentitol degradation: 1, 1
- L-leucine degradation I: 1, 0
- enterobacterial common antigen biosynthesis: 1, 0
- L-isoleucine degradation I: 1, 0
- superpathway of ergosterol biosynthesis I: 1, 0

Biomass reaction GramPositiveBiomass auto biomass: 41.2914 ATP + 0.00793966 NAD + 0.00793966 NADP + 0.00793966 CoA + 0.00793966 FAD + 0.00793966 Pyridoxal phosphate + 0.00793966 S-Adenosyl-L-methionine + 0.261005 L-Glutamate + 0.00793966 Heme + 0.00793966 Mn2+ + 0.409331 Glycine + 0.00793966 Zn2+ + 0.267561 L-Alanine + 0.0424026 GTP + 0.323695 L-Lysine + 0.148326 L-Aspartate + 0.00793966 GSH + 0.00793966 Sulfate + 0.193398 L-Arginine + 0.0261242 CTP + 0.261005 L-Glutamine + 0.216753 L-Serine + 0.00793966 TPP + 0.00793966 Cu2+ + 0.113498 L-Methionine + 0.0282247 UTP + 0.00793966 Ca2+ + 0.0544956 L-Tryptophan + 0.176189 L-Phenylalanine + 41.257 H+ + 0.11104 L-Tyrosine + 0.056954 L-Cysteine + 0.00793966 Tetrahydrofolate + 0.00793966 Cl- + 0.34746 L-Leucine + 0.0148053 dATP + 0.00793966 Putrescine + 0.0819482 L-Histidine + 0.161028 L-Proline + 0.148326 L-Asparagine + 0.00793966 Co2+ + 0.307716 L-Valine + 0.186842 L-Threonine + 0.00793966 Calomide + 0.00793966 10-Formyltetrahydrofolate + 0.00793966 K+ + 0.00793966 Riboflavin + 0.0120695 dGTP + 0.00793966 Mg + 0.00793966 Spermidine + 0.270429 L-Isoleucine + 0.00793966 5-Methyltetrahydrofolate + 0.0120695 dCTP + 0.0148053 TTP + 0.00793966 Siroheme + 0.00180606 Bactoprenyl diphosphate + 0.00793966 Fe2+ + 0.00793966 fe3 + 0.00180606 tcam + 0.00793966 ACP + 0.00793966 2-Demethylmenaquinone 8 + 0.00793966 Menaquinone 8 + 0.00858713 phosphatidylethanolamine dioctadecanoyl + 0.00858713 Phosphatidylglycerol dioctadecanoyl + 0.00793966 Ubiquinone-8 + 0.00180606 Peptidoglycan polymer (n subunits) + 0.00180606 glycerol teichoic acid (n=45), linked, unsubstituted + 0.00180606 glycerol teichoic acid (n=45), linked, D-ala substituted + 0.00180606 glycerol teichoic acid (n=45), linked, glucose substituted + 0.00858713 Diisoheptadecanoylphosphatidylethanolamine + 0.00858713 Dianteisoheptadecanoylphosphatidylethanolamine + 0.00858713 Diisoheptadecanoylphosphatidylglycerol + 0.00858713 Dianteisoheptadecanoylphosphatidylglycerol + 0.00180606 Stearoyllipoteichoic acid (n=24), linked, unsubstituted + 0.00180606 Isoheptadecanoyllipoteichoic acid (n=24), linked, unsubstituted + 0.00180606 Anteisoheptadecanoyllipoteichoic acid (n=24), linked, unsubstituted + 0.00180606 Stearoyllipoteichoic acid (n=24), linked, glucose substituted + 0.00180606 Isoheptadecanoyllipoteichoic acid (n=24), linked, glucose substituted + 0.00180606 Anteisoheptadecanoyllipoteichoic acid (n=24), linked, glucose substituted + 0.00180606 Stearoyllipoteichoic acid (n=24), linked, N-acetyl-D-glucosamine + 0.00180606 Isoheptadecanoyllipoteichoic acid (n=24), linked, N-acetyl-D-glucosamine + 0.00180606 Anteisoheptadecanoyllipoteichoic acid (n=24), linked, N-acetyl-D-glucosamine + 0.00180606 Stearoyllipoteichoic acid (n=24), linked, D-alanine substituted + 0.00180606 Isoheptadecanoyllipoteichoic acid (n=24), linked, D-alanine substituted + 0.00180606 Anteisoheptadecanoyllipoteichoic acid (n=24), linked, D-alanine substituted + 0.00858713 Stearoylcardiolipin (B. subtilis) + 0.00858713 Isoheptadecanoylcardiolipin (B. subtilis) + 0.00858713 Anteisoheptadecanoylcardiolipin (B. subtilis) + Protein biosynthesis + DNA replication + RNA transcription => 45.354 H2O + 41.257 ADP + 41.2491 Phosphate + 0.184896 PPi + 0.00793966 Dimethylbenzimidazole + 0.00793966 Cobinamide + Biomass + 0.00793966 apo-ACP + 0.00722423 Peptidoglycan polymer (n-1 subunits)